One subsystem of AGORA2 Bifidobacterium longum subsp longum 35B, a genome-scale metabolic model of Bifidobacterium longum subsp longum 35B, version 2.01: 17 reactions and 10 genes.

1. aconitase (half-reaction A, Citrate hydro-lyase), EC 4.2.1.3
   Citrate <-> cis-Aconitate + H2O  (cytosol)
   Genes: (WP_007057211.1 or HMPREF1314_RS05290) and unknown gene

2. aconitase (half-reaction B, Isocitrate hydro-lyase), EC 4.2.1.3
   cis-Aconitate + H2O <-> Isocitrate  (cytosol)
   Genes: (WP_007057211.1 or HMPREF1314_RS05290) and unknown gene

3. Isocitrate Dehydrogenase (NADP), EC 1.1.1.42
   Isocitrate + NADP+ -> 2-Oxoglutarate + CO2 + NADPH  (cytosol)
   Genes: 1161904.3.147_7.peg

4. 2-oxoglutarate dehydrogenase, EC 1.2.4.2
   2-Oxoglutarate + H+ + Thiamine diphosphate -> 3-Carboxy-1-hydroxypropyl-ThPP + CO2  (cytosol)
   Genes: 1161904.3.441_13.peg

5. 3-Carboxy-1-hydroxypropyl-ThPP:lipoamide, EC 1.2.4.2
   3-Carboxy-1-hydroxypropyl-ThPP + lipoamide <-> S-Succinyldihydrolipoamide + Thiamine diphosphate  (cytosol)
   Genes: 1161904.3.441_13.peg

6. Oxaloacetate synthase, reversible, EC 2.3.3.1, 2.3.3.3, 4.1.3.7
   Citrate + CoA + H+ <-> Acetyl-CoA + H2O + Oxaloacetate  (cytosol)
   Genes: 1161904.3.870.peg

7. Malate Dehydrogenase, EC 1.1.1.299, 1.1.1.37
   L-malate + NAD+ <-> H+ + NADH + Oxaloacetate  (cytosol)

8. phosphoenolpyruvate carboxykinase, EC 4.1.1.49
   ATP + Oxaloacetate -> ADP + CO2 + Phosphoenolpyruvate  (cytosol)

9. succinate dehyrdogenase, EC 1.3.99.1
   FADH2 + Ubiquinone-8 <-> FAD + Ubiquinol-8  (cytosol)
   Genes: HMPREF1314_RS06715 and (HMPREF1314_RS06710 or WP_007053431.1)

10. fumarate reductase, EC 1.3.99.1
   Fumarate + Menaquinol 8 -> Menaquinone 8 + Succinate  (cytosol)
   Genes: (HMPREF1314_RS06710 or WP_007053431.1) or ((HMPREF1314_RS06710 or WP_007053431.1) and HMPREF1314_RS06715)

11. succinate dehydrogenase, EC 1.3.5.2
   FAD + Succinate <-> FADH2 + Fumarate  (cytosol)
   Genes: HMPREF1314_RS06715 and unknown gene and (WP_007053431.1 or HMPREF1314_RS06710)

12. fumarate reductase, EC 1.3.99.1
   2-Demethylmenaquinol 8 + Fumarate -> 2-Demethylmenaquinone 8 + Succinate  (cytosol)

13. succinate dehydrogenase (irreversible), EC 1.3.5.2
   Ubiquinone-8 + Succinate -> Fumarate + Ubiquinol-8  (cytosol)

14. fumarate reductase, EC 1.3.99.1
   Fumarate + Ubiquinol-8 -> Ubiquinone-8 + Succinate  (cytosol)

15. succinyl-CoA synthetase (ADP-forming), EC 6.2.1.5
   ATP + CoA + Succinate <-> ADP + phosphate + Succinyl-CoA  (cytosol)
   Genes: 1161904.3.765_20.peg or 1161904.3.766_21.peg

16. succinyl-CoA:enzyme N6-(dihydrolipoyl)lysine S-succinyltransferase, irreversible
   dihydrolipoamide + Succinyl-CoA -> S-Succinyldihydrolipoamide + CoA  (cytosol)
   Genes: 1161904.3.441_13.peg

17. Fumarase, EC 4.2.1.2
   Fumarate + H2O <-> L-malate  (cytosol)

Genes: 1161904.3.441_13.peg, WP_007057211.1, HMPREF1314_RS05290, HMPREF1314_RS06710, WP_007053431.1, HMPREF1314_RS06715, 1161904.3.147_7.peg, 1161904.3.870.peg, 1161904.3.765_20.peg, 1161904.3.766_21.peg

Subsystem: Citric acid cycle